Lactobacillus crispatus strain UMNLC1 (Tjmoutinho/Lactobacillus): Galactose metabolism
Organism: Lactobacillus crispatus
12 reactions and 12 genes.
The model file names no subsystems; reactions are grouped by the subsystem or pathway that their identifiers have in BiGG, VMH, KEGG or MetaCyc, so a group may be only a fragment of its pathway.

reaction | equation | compartment | EC | gene rule | PMID
rxn02316_c: UTP:D-Tagatose 6-phosphate 1-phosphotransferase | UTP + D-Tagatose 6-phosphate ⇌ UDP + H+ + D-Tagatose 1,6-biphosphate | cytosol | 2.7.1.11 | 47770__SBML_DOTCSBML_DOT__peg_._2164 or 47770__SBML_DOTCSBML_DOT__peg_._2165 | -
rxn02315_c: CTP:D-Tagatose 6-phosphate 1-phosphotransferase | CTP + D-Tagatose 6-phosphate ⇌ H+ + CDP + D-Tagatose 1,6-biphosphate | cytosol | 2.7.1.11 | 47770__SBML_DOTCSBML_DOT__peg_._2164 or 47770__SBML_DOTCSBML_DOT__peg_._2165 | -
rxn02314_c: ATP:D-tagatose-6-phosphate 1-phosphotransferase | ATP + D-Tagatose 6-phosphate ⇌ ADP + H+ + D-Tagatose 1,6-biphosphate | cytosol | 2.7.1.11, 2.7.1.144, 2.7.1.56 | 47770__SBML_DOTCSBML_DOT__peg_._1949 or 47770__SBML_DOTCSBML_DOT__peg_._2069 or (47770__SBML_DOTCSBML_DOT__peg_._2164 or 47770__SBML_DOTCSBML_DOT__peg_._2165) or 47770__SBML_DOTCSBML_DOT__peg_._487 | -
rxn02317_c: ITP:D-Tagatose 6-phosphate 1-phosphotransferase | ITP + D-Tagatose 6-phosphate ⇌ H+ + IDP + D-Tagatose 1,6-biphosphate | cytosol | 2.7.1.11 | 47770__SBML_DOTCSBML_DOT__peg_._2164 or 47770__SBML_DOTCSBML_DOT__peg_._2165 | -
rxn00214_c: UDPglucose 4-epimerase | UDP-glucose ⇌ UDP-galactose | cytosol | 5.1.3.2 | 47770__SBML_DOTCSBML_DOT__peg_._1902 or 47770__SBML_DOTCSBML_DOT__peg_._568 | -
rxn00355_c: UTP:alpha-D-galactose-1-phosphate uridylyltransferase | UTP + D-Galactose 1-phosphate ⇌ PPi + UDP-galactose | cytosol | 2.7.7.10 | 47770__SBML_DOTCSBML_DOT__peg_._2000 or 47770__SBML_DOTCSBML_DOT__peg_._488 | -
rxn02596_c: a-galactosidase (stachyose) | H2O + Stachyose → Galactose + Melitose | cytosol | 3.2.1.22 | 47770__SBML_DOTCSBML_DOT__peg_._497 | -
rxn00817_c: melibiose galactohydrolase | H2O + Melibiose ⇌ D-Glucose + Galactose | cytosol | 3.2.1.22 | 47770__SBML_DOTCSBML_DOT__peg_._497 | -
rxn00808_c: ATP:D-galactose 1-phosphotransferase | ATP + Galactose ⇌ ADP + H+ + D-Galactose 1-phosphate | cytosol | 2.7.1.6 | 47770__SBML_DOTCSBML_DOT__peg_._487 | -
rxn00818_c: Raffinose galactohydrolase | H2O + Melitose → Sucrose + Galactose | cytosol | 3.2.1.22 | 47770__SBML_DOTCSBML_DOT__peg_._497 | -
rxn00575_c: sucrose glucohydrolase | H2O + Sucrose → D-Glucose + D-Fructose | cytosol | 3.2.1.10, 3.2.1.20, 3.2.1.48 | 47770__SBML_DOTCSBML_DOT__peg_._2021 or 47770__SBML_DOTCSBML_DOT__peg_._1258 | -
rxn03838_c: rxn03838 | H2O + Manninotriose → Galactose + Melibiose | cytosol | 3.2.1.22 | 47770__SBML_DOTCSBML_DOT__peg_._497 | -